A KEGG organism pathway
Organism: Corynebacterium pseudotuberculosis CIP 52.97 (Prokaryotes > Bacteria > Actinomycetota > Corynebacterium) (part 2 of 2)
The steps and any description are KEGG's general ones. This genome's genes are matched to them by orthology.

Further reactions
  Fe-coproporphyrin III <=> Heme. Fe-coproporphyrin III + 2 Hydrogen peroxide <=> Heme + 2 CO2 + 4 H2O (R11522, EC 1.3.98.5). Catalysed by hydrogen peroxide-dependent heme synthase: CPCIP5297_06220.
  L-Arogenate <=> L-Phenylalanine. L-Arogenate <=> L-Phenylalanine + H2O + CO2 (R00691, EC 4.2.1.51). Catalysed by prephenate dehydratase: pheA.
  trans,trans-Farnesyl diphosphate <=> di-trans,poly-cis-Undecaprenyl diphosphate. trans,trans-Farnesyl diphosphate + 8 Isopentenyl diphosphate <=> di-trans,poly-cis-Undecaprenyl diphosphate + 8 Diphosphate (R06447, EC 2.5.1.31). Catalysed by undecaprenyl diphosphate synthase: CPCIP5297_07790.
  Acetyl-CoA <=> Malonyl-CoA. ATP + Acetyl-CoA + HCO3- <=> ADP + Orthophosphate + Malonyl-CoA (R00742, EC 6.4.1.2). Catalysed by acetyl-CoA/propionyl-CoA/long-chain acyl-CoA carboxylase, biotin carboxylase, biotin carboxyl carrier protein: CPCIP5297_02565.
  Acetaldehyde <=> Acetate. Acetaldehyde + NADP+ + H2O <=> Acetate + NADPH + H+ (R00711, EC 1.2.1.-). Catalysed by aldehyde dehydrogenase: CPCIP5297_09790.
  Phosphoenolpyruvate + Glycerone <=> Pyruvate + Glycerone phosphate (R01012, EC 2.7.1.121). Catalysed by phosphoenolpyruvate---glycerone phosphotransferase subunit DhaK: dhaK (CPCIP5297_05515).
  Pyruvate <=> Phosphoenolpyruvate. ATP + Pyruvate <=> ADP + Phosphoenolpyruvate (R00200, EC 2.7.1.40). Catalysed by pyruvate kinase: pyk (CPCIP5297_06985).
  Pyruvate <=> Acetyl-CoA. Pyruvate + CoA + NAD+ <=> Acetyl-CoA + CO2 + NADH + H+ (R00209, EC 1.2.1.104). Catalysed by pyruvate dehydrogenase E1 component: aceE (CPCIP5297_07665); dihydrolipoyl dehydrogenase: lpdA; pyruvate dehydrogenase E2 component (dihydrolipoyllysine-residue acetyltransferase): sucB (CPCIP5297_07415).
  Oxaloacetate <=> Phosphoenolpyruvate. GTP + Oxaloacetate <=> GDP + Phosphoenolpyruvate + CO2 (R00431, EC 4.1.1.32). Catalysed by phosphoenolpyruvate carboxykinase (GTP): CPCIP5297_10045.
  Oxaloacetate <=> Phosphoenolpyruvate. ITP + Oxaloacetate <=> IDP + Phosphoenolpyruvate + CO2 (R00726, EC 4.1.1.32). Catalysed by phosphoenolpyruvate carboxykinase (GTP): CPCIP5297_10045.
  L-Tyrosine <=> 3-(4-Hydroxyphenyl)pyruvate. L-Tyrosine + 2-Oxoglutarate <=> 3-(4-Hydroxyphenyl)pyruvate + L-Glutamate (R00734, EC 2.6.1.9). Catalysed by histidinol-phosphate aminotransferase: hisC, CPCIP5297_07045, CPCIP5297_07630.
  Isopentenyl diphosphate + Geranyl diphosphate <=> 2-cis,6-trans-Farnesyl diphosphate. Geranyl diphosphate + Isopentenyl diphosphate <=> 2-cis,6-trans-Farnesyl diphosphate + Diphosphate (R08528, EC 2.5.1.68). Catalysed by short-chain Z-isoprenyl diphosphate synthase: CPCIP5297_03800.
  Dimethylallyl diphosphate <=> tRNA containing 6-isopentenyladenosine. Dimethylallyl diphosphate + tRNA adenine <=> Diphosphate + tRNA containing 6-isopentenyladenosine (R01122, EC 2.5.1.75). Catalysed by tRNA dimethylallyltransferase: miaA (CPCIP5297_06460).
  Dimethylallyl diphosphate <=> 1-Hydroxy-2-methyl-2-butenyl 4-diphosphate. Dimethylallyl diphosphate + 2 Oxidized ferredoxin + H2O <=> 1-Hydroxy-2-methyl-2-butenyl 4-diphosphate + 2 Reduced ferredoxin + 2 H+ (R08210, EC 1.17.7.4). Catalysed by 4-hydroxy-3-methylbut-2-en-1-yl diphosphate reductase: CPCIP5297_03885.
  2,3-Dihydroxybenzoate <=> Enterochelin. 6 ATP + 3 2,3-Dihydroxybenzoate + 3 L-Serine <=> Enterochelin + 6 AMP + 6 Diphosphate (R07644, EC 6.3.2.14). Catalysed by enterobactin synthetase component D / holo-[acyl-carrier protein] synthase: CPCIP5297_06605.
  (S)-2-Acetolactate <=> (R)-Acetoin. (S)-2-Acetolactate <=> (R)-Acetoin + CO2 (R02948, EC 4.1.1.5). Catalysed by acetolactate decarboxylase: budA (CPCIP5297_04115).
  L-Valine <=> 3-Methyl-2-oxobutanoic acid. L-Valine + Pyruvate <=> 3-Methyl-2-oxobutanoic acid + L-Alanine (R01215, EC 2.6.1.66). Catalysed by alanine-synthesizing transaminase: CPCIP5297_09950.
  2-Oxoglutarate <=> Succinyl-CoA. 2-Oxoglutarate + CoA + NAD+ <=> Succinyl-CoA + CO2 + NADH + H+ (R08549, EC 1.2.1.105). Catalysed by dihydrolipoyl dehydrogenase: lpdA; multifunctional 2-oxoglutarate metabolism enzyme: CPCIP5297_04170.
  L-Glutamate <=> L-Glutamyl 5-phosphate. ATP + L-Glutamate <=> ADP + L-Glutamyl 5-phosphate (R00239, EC 2.7.2.11). Catalysed by glutamate 5-kinase: CPCIP5297_08080.
  L-Glutamate <=> N-Acetyl-L-glutamate. Acetyl-CoA + L-Glutamate <=> CoA + N-Acetyl-L-glutamate (R00259, EC 2.3.1.1). Catalysed by glutamate N-acetyltransferase / amino-acid N-acetyltransferase: argJ (CPCIP5297_04965); N-acetylglutamate synthase: CPCIP5297_09445.
  N-Acetyl-L-glutamate <=> N-Acetyl-L-glutamate 5-phosphate. ATP + N-Acetyl-L-glutamate <=> ADP + N-Acetyl-L-glutamate 5-phosphate (R02649, EC 2.7.2.8). Catalysed by acetylglutamate kinase: argB (CPCIP5297_04970).
  Uroporphyrinogen I <=> Coproporphyrinogen I. Uroporphyrinogen I <=> Coproporphyrinogen I + 4 CO2 (R04972, EC 4.1.1.37). Catalysed by uroporphyrinogen decarboxylase: hemE.
  Coproporphyrinogen III <=> Coproporphyrin III. Coproporphyrinogen III + 3 Oxygen <=> Coproporphyrin III + 3 Hydrogen peroxide (R04178, EC 1.3.3.15). Catalysed by protoporphyrinogen/coproporphyrinogen III oxidase: CPCIP5297_01490.
  Protoporphyrin <=> Magnesium protoporphyrin. ATP + Protoporphyrin + Magnesium cation + H2O <=> ADP + Orthophosphate + Magnesium protoporphyrin + 2 H+ (R03877, EC 6.6.1.1). Catalysed by magnesium chelatase subunit I: CPCIP5297_06700.
  Heme <=> Heme O. Heme + H2O + trans,trans-Farnesyl diphosphate <=> Heme O + Diphosphate (R07411, EC 2.5.1.141). Catalysed by heme o synthase: CPCIP5297_05700, ctaB (CpCIP5297_1115).
  Heme O <=> Heme A. Heme O + H2O + 2 Acceptor <=> Heme A + 2 Reduced acceptor (R07412, EC 1.17.99.9). Catalysed by heme a synthase: CPCIP5297_05695, CpCIP5297_1114.
  Heme <=> Biliverdin. Heme + 6 Reduced ferredoxin + 3 Oxygen + 6 H+ <=> Biliverdin + Fe2+ + CO + 6 Oxidized ferredoxin + 3 H2O (R11579, EC 1.14.15.20). Catalysed by heme oxygenase (biliverdin-producing, ferredoxin): CPCIP5297_07570.
  3-Phospho-D-glycerate <=> 3-Phospho-D-glyceroyl phosphate. ATP + 3-Phospho-D-glycerate <=> ADP + 3-Phospho-D-glyceroyl phosphate (R01512, EC 2.7.2.3). Catalysed by phosphoglycerate kinase: pgk (CPCIP5297_05745).
  3-Phospho-D-glycerate <=> 3-Phosphonooxypyruvate. 3-Phospho-D-glycerate + NAD+ <=> 3-Phosphonooxypyruvate + NADH + H+ (R01513, EC 1.1.1.95). Catalysed by D-3-phosphoglycerate dehydrogenase / 2-oxoglutarate reductase: CPCIP5297_04660.
  L-Serine <=> Pyruvate. L-Serine <=> Pyruvate + Ammonia (R00220, EC 4.3.1.17, 4.3.1.19). Catalysed by L-serine dehydratase: CPCIP5297_01925, CPCIP5297_06005; threonine dehydratase: ilvA (CPCIP5297_07110).
  L-Serine <=> O-Phospho-L-serine. O-Phospho-L-serine + H2O <=> L-Serine + Orthophosphate (R00582, EC 3.1.3.3). Catalysed by phosphoserine phosphatase: serB (CPCIP5297_08520).
  O-Phospho-L-serine <=> 3-Phosphonooxypyruvate. O-Phospho-L-serine + 2-Oxoglutarate <=> 3-Phosphonooxypyruvate + L-Glutamate (R04173, EC 2.6.1.52). Catalysed by phosphoserine aminotransferase: serC (CPCIP5297_03185).
  L-Serine <=> L-Cysteine. L-Serine + Hydrogen sulfide <=> L-Cysteine + H2O (R00891, EC 4.2.1.22). Catalysed by cystathionine beta-synthase: CPCIP5297_03260.
  L-Serine <=> L-Cystathionine. L-Serine + L-Homocysteine <=> L-Cystathionine + H2O (R01290, EC 4.2.1.22). Catalysed by cystathionine beta-synthase: CPCIP5297_03260.
  L-Homocysteine <=> L-Methionine. 5-Methyltetrahydrofolate + L-Homocysteine <=> Tetrahydrofolate + L-Methionine (R00946, EC 2.1.1.13). Catalysed by 5-methyltetrahydrofolate--homocysteine methyltransferase: metH (CPCIP5297_05455).
  2-(2'-Methylthio)ethylmalic acid <=> 3-(2'-Methylthio)ethylmalic acid (R08620, EC 4.2.1.170). Catalysed by 3-isopropylmalate/(R)-2-methylmalate dehydratase large subunit: leuC.
  2-Oxo-5-methylthiopentanoic acid <=> Homomethionine. 2-Oxo-5-methylthiopentanoic acid + L-Amino acid <=> Homomethionine + 2-Oxo acid (R08622, EC 2.6.1.-). Catalysed by branched-chain amino acid aminotransferase: CPCIP5297_07400.
  D-Glycerate <=> 2-Phospho-D-glycerate. D-Glycerate + ATP <=> 2-Phospho-D-glycerate + ADP (R08572, EC 2.7.1.165). Catalysed by glycerate 2-kinase: CPCIP5297_06950.
  2-Phospho-D-glycerate <=> Phosphoenolpyruvate. 2-Phospho-D-glycerate <=> Phosphoenolpyruvate + H2O (R00658, EC 4.2.1.11). Catalysed by enolase 1/2/3: CPCIP5297_03735.
  2-Phospho-D-glycerate <=> 3-Phospho-D-glycerate (R01518, EC 5.4.2.11). Catalysed by 2,3-bisphosphoglycerate-dependent phosphoglycerate mutase: CPCIP5297_01385.
  Ammonia <=> L-Glutamine. L-Glutamine + H2O <=> L-Glutamate + Ammonia (R00256, EC 3.5.1.2, 6.3.5.5). Catalysed by carbamoyl-phosphate synthase large subunit: carB; carbamoyl-phosphate synthase small subunit: carA; phosphoribosylformylglycinamidine synthase subunit PurQ / glutaminase: purQ (CPCIP5297_08970).
  L-Proline <=> (S)-1-Pyrroline-5-carboxylate. L-Proline + NAD+ <=> (S)-1-Pyrroline-5-carboxylate + NADH + H+ (R01248, EC 1.5.1.2). Catalysed by pyrroline-5-carboxylate reductase: proC (CPCIP5297_01415).
  L-Proline <=> (S)-1-Pyrroline-5-carboxylate. L-Proline + NADP+ <=> (S)-1-Pyrroline-5-carboxylate + NADPH + H+ (R01251, EC 1.5.1.2). Catalysed by pyrroline-5-carboxylate reductase: proC.
  ATP + Glycerol <=> ADP + sn-Glycerol 3-phosphate (R00847, EC 2.7.1.30). Catalysed by glycerol kinase: glpK (CPCIP5297_00530).
  Links sn-Glycerol 3-phosphate and Glycerol. sn-Glycerol 3-phosphate + H2O <=> Glycerol + Orthophosphate (R00841, EC 3.1.3.21). Catalysed by glycerol-1-phosphatase: CPCIP5297_05035.
  Links Triacylglycerol and 1,2-Diacyl-sn-glycerol. Triacylglycerol + H2O <=> 1,2-Diacyl-sn-glycerol + Fatty acid (R02250, EC 3.1.1.3). Catalysed by triacylglycerol lipase: CPCIP5297_00405, CPCIP5297_09025.
  Phosphatidate <=> CDP-diacylglycerol. CTP + Phosphatidate <=> Diphosphate + CDP-diacylglycerol (R01799, EC 2.7.7.41). Catalysed by phosphatidate cytidylyltransferase: CPCIP5297_06770.
  Phosphatidate <=> 1-Acyl-sn-glycerol 3-phosphate. Phosphatidate + CoA <=> 1-Acyl-sn-glycerol 3-phosphate + Acyl-CoA (R02241, EC 2.3.1.51). Catalysed by 1-acyl-sn-glycerol-3-phosphate acyltransferase: CPCIP5297_07315.
  Links Triacylglycerol and 1,2-Diacyl-sn-glycerol. Triacylglycerol + CoA <=> 1,2-Diacyl-sn-glycerol + Acyl-CoA (R02251, EC 2.3.1.20). Catalysed by diacylglycerol O-acyltransferase / trehalose O-mycolyltransferase / mycolyltransferase Ag85: CPCIP5297_09050, CPCIP5297_10120.
  ADP <=> ATP. ATP + NDP <=> ADP + Nucleoside triphosphate (R00331, EC 2.7.4.6). Catalysed by nucleoside-diphosphate kinase: CPCIP5297_08110.
  L-Glutamate 5-semialdehyde <=> L-Glutamyl 5-phosphate. L-Glutamate 5-semialdehyde + Orthophosphate + NADP+ <=> L-Glutamyl 5-phosphate + NADPH + H+ (R03313, EC 1.2.1.41). Catalysed by glutamate-5-semialdehyde dehydrogenase: CPCIP5297_08060.
  N-Acetyl-L-glutamate 5-semialdehyde <=> N-Acetyl-L-glutamate 5-phosphate. N-Acetyl-L-glutamate 5-semialdehyde + Orthophosphate + NADP+ <=> N-Acetyl-L-glutamate 5-phosphate + NADPH + H+ (R03443, EC 1.2.1.38). Catalysed by N-acetyl-gamma-glutamyl-phosphate reductase: CPCIP5297_04960.
  sn-Glycerol 3-phosphate <=> Glycerone phosphate. sn-Glycerol 3-phosphate + NAD+ <=> Glycerone phosphate + NADH + H+ (R00842, EC 1.1.1.94). Catalysed by glycerol-3-phosphate dehydrogenase (NAD(P)+): CPCIP5297_04755.
  sn-Glycerol 3-phosphate <=> Glycerone phosphate. sn-Glycerol 3-phosphate + NADP+ <=> Glycerone phosphate + NADPH + H+ (R00844, EC 1.1.1.94). Catalysed by glycerol-3-phosphate dehydrogenase (NAD(P)+): CPCIP5297_04755.
  sn-Glycerol 3-phosphate <=> Glycerone phosphate. sn-Glycerol 3-phosphate + FAD <=> Glycerone phosphate + FADH2 (R00848, EC 1.1.5.3). Catalysed by glycerol-3-phosphate dehydrogenase: CPCIP5297_09660.
  D-Ribulose 5-phosphate <=> D-Xylulose 5-phosphate (R01529, EC 5.1.3.1). Catalysed by ribulose-phosphate 3-epimerase: rpe (CPCIP5297_05800).
  2-Polyprenyl-6-methoxy-1,4-benzoquinone <=> 2-Polyprenyl-3-methyl-6-methoxy-1,4-benzoquinone. 2-Polyprenyl-6-methoxy-1,4-benzoquinone + S-Adenosyl-L-methionine <=> 2-Polyprenyl-3-methyl-6-methoxy-1,4-benzoquinone + S-Adenosyl-L-homocysteine (R08774). Catalysed by demethylmenaquinone methyltransferase / 2-methoxy-6-polyprenyl-1,4-benzoquinol methylase: CPCIP5297_01600.
  D-Fructose 6-phosphate <=> D-Fructose 1,6-bisphosphate. ATP + D-Fructose 6-phosphate <=> ADP + D-Fructose 1,6-bisphosphate (R00756, EC 2.7.1.11). Catalysed by ATP-dependent phosphofructokinase / diphosphate-dependent phosphofructokinase: CPCIP5297_04580.
  D-Fructose 1,6-bisphosphate <=> Glycerone phosphate + D-Glyceraldehyde 3-phosphate (R01068, EC 4.1.2.13). Catalysed by fructose-bisphosphate aldolase, class II: fbaA (CPCIP5297_09630).
  D-Glyceraldehyde 3-phosphate <=> Glycerone phosphate (R01015, EC 5.3.1.1). Catalysed by triosephosphate isomerase (TIM): CPCIP5297_05740.
  D-Glyceraldehyde 3-phosphate <=> 3-Phospho-D-glyceroyl phosphate. D-Glyceraldehyde 3-phosphate + Orthophosphate + NAD+ <=> 3-Phospho-D-glyceroyl phosphate + NADH + H+ (R01061, EC 1.2.1.12). Catalysed by glyceraldehyde 3-phosphate dehydrogenase (phosphorylating): CPCIP5297_03635, gap (CPCIP5297_05750).
  D-Glyceraldehyde 3-phosphate + D-Fructose 6-phosphate <=> D-Erythrose 4-phosphate + D-Xylulose 5-phosphate. D-Fructose 6-phosphate + D-Glyceraldehyde 3-phosphate <=> D-Erythrose 4-phosphate + D-Xylulose 5-phosphate (R01067, EC 2.2.1.1). Catalysed by transketolase: CPCIP5297_05705.
  D-Glyceraldehyde 3-phosphate + Sedoheptulose 7-phosphate <=> D-Xylulose 5-phosphate + D-Ribose 5-phosphate. Sedoheptulose 7-phosphate + D-Glyceraldehyde 3-phosphate <=> D-Ribose 5-phosphate + D-Xylulose 5-phosphate (R01641, EC 2.2.1.1). Catalysed by transketolase: CPCIP5297_05705.
  D-Ribose 5-phosphate <=> 5-Phospho-alpha-D-ribose 1-diphosphate. ATP + D-Ribose 5-phosphate <=> AMP + 5-Phospho-alpha-D-ribose 1-diphosphate (R01049, EC 2.7.6.1). Catalysed by ribose-phosphate pyrophosphokinase: CPCIP5297_03690.
  D-Ribose 5-phosphate <=> D-Ribulose 5-phosphate (R01056, EC 5.3.1.6). Catalysed by ribose 5-phosphate isomerase B: CPCIP5297_08195.
  D-Glyceraldehyde 3-phosphate + Sedoheptulose 7-phosphate <=> D-Erythrose 4-phosphate + D-Fructose 6-phosphate. Sedoheptulose 7-phosphate + D-Glyceraldehyde 3-phosphate <=> D-Erythrose 4-phosphate + D-Fructose 6-phosphate (R08575, EC 2.2.1.2). Catalysed by transaldolase: tal (CPCIP5297_05710).
  D-Fructose 6-phosphate <=> D-Fructose 1,6-bisphosphate. D-Fructose 1,6-bisphosphate + H2O <=> D-Fructose 6-phosphate + Orthophosphate (R00762, EC 3.1.3.11). Catalysed by fructose-1,6-bisphosphatase II: glpX (CPCIP5297_03865).
  D-Fructose 6-phosphate <=> D-Fructose 1,6-bisphosphate. Diphosphate + D-Fructose 6-phosphate <=> Orthophosphate + D-Fructose 1,6-bisphosphate (R00764, EC 2.7.1.90). Catalysed by ATP-dependent phosphofructokinase / diphosphate-dependent phosphofructokinase: CPCIP5297_04580.
  2-Oxoadipate <=> Glutaryl-CoA. 2-Oxoadipate + CoA + NAD+ <=> Glutaryl-CoA + CO2 + NADH + H+ (R01933, EC 1.2.1.-). Catalysed by dihydrolipoyl dehydrogenase: lpdA.
  Indole <=> L-Tryptophan. L-Serine + Indole <=> L-Tryptophan + H2O (R00674, EC 4.2.1.20). Catalysed by tryptophan synthase alpha chain: trpA; tryptophan synthase beta chain: trpB.
  Propanoyl-CoA <=> (S)-Methylmalonyl-CoA. ATP + Propanoyl-CoA + HCO3- <=> ADP + Orthophosphate + (S)-Methylmalonyl-CoA (R01859, EC 6.4.1.3). Catalysed by acetyl-CoA/propionyl-CoA/long-chain acyl-CoA carboxylase, biotin carboxylase, biotin carboxyl carrier protein: CPCIP5297_02565; propionyl-CoA/long-chain acyl-CoA carboxylase carboxyl transferase subunit: CPCIP5297_02610, CPCIP5297_02615.
  Prephenate <=> 3-(4-Hydroxyphenyl)pyruvate. Prephenate + NAD+ <=> 3-(4-Hydroxyphenyl)pyruvate + CO2 + NADH + H+ (R01728, EC 1.3.1.12). Catalysed by prephenate dehydrogenase: CPCIP5297_00775.
  Isocitrate <=> Oxalosuccinate. Isocitrate + NADP+ <=> Oxalosuccinate + NADPH + H+ (R01899, EC 1.1.1.42). Catalysed by isocitrate dehydrogenase: CPCIP5297_02465.
  Oxalosuccinate <=> 2-Oxoglutarate. Oxalosuccinate <=> 2-Oxoglutarate + CO2 (R00268, EC 1.1.1.42). Catalysed by isocitrate dehydrogenase: CPCIP5297_02465.
  (S)-Malate <=> Oxaloacetate. (S)-Malate + Quinone <=> Oxaloacetate + Hydroquinone (R00361, EC 1.1.5.4). Catalysed by malate dehydrogenase (quinone): mqo (CPCIP5297_06705).
  (S)-Malate <=> Fumarate. (S)-Malate <=> Fumarate + H2O (R01082, EC 4.2.1.2). Catalysed by fumarate hydratase, class II: CPCIP5297_03860.
  D-Glucose 1-phosphate <=> alpha-D-Glucose 6-phosphate (R00959, EC 5.4.2.2). Catalysed by phosphoglucomutase: CPCIP5297_08730.
  alpha-D-Glucose 6-phosphate <=> beta-D-Glucose 6-phosphate (R02739, EC 5.1.3.15, 5.3.1.9). Catalysed by glucose-6-phosphate 1-epimerase: CPCIP5297_10690; glucose-6-phosphate isomerase: CPCIP5297_03360.
  beta-D-Glucose 6-phosphate <=> D-Glucono-1,5-lactone 6-phosphate. beta-D-Glucose 6-phosphate + NADP+ <=> D-Glucono-1,5-lactone 6-phosphate + NADPH + H+ (R02736, EC 1.1.1.363, 1.1.1.49). Catalysed by glucose-6-phosphate 1-dehydrogenase: CPCIP5297_05715.
  D-Glucono-1,5-lactone 6-phosphate <=> 6-Phospho-D-gluconate. D-Glucono-1,5-lactone 6-phosphate + H2O <=> 6-Phospho-D-gluconate (R02035, EC 3.1.1.31). Catalysed by 6-phosphogluconolactonase: pgl (CPCIP5297_05725).
  6-Phospho-D-gluconate <=> D-Ribulose 5-phosphate. 6-Phospho-D-gluconate + NADP+ <=> D-Ribulose 5-phosphate + CO2 + NADPH + H+ (R01528, EC 1.1.1.44). Catalysed by 6-phosphogluconate dehydrogenase: gndA (CPCIP5297_05245).
  6-Phospho-D-gluconate <=> D-Ribulose 5-phosphate. 6-Phospho-D-gluconate + NAD+ <=> D-Ribulose 5-phosphate + CO2 + NADH + H+ (R10221, EC 1.1.1.343). Catalysed by 6-phosphogluconate dehydrogenase: gndA.
  beta-D-Glucose 6-phosphate <=> D-Glucono-1,5-lactone 6-phosphate. beta-D-Glucose 6-phosphate + NAD+ <=> D-Glucono-1,5-lactone 6-phosphate + NADH + H+ (R10907, EC 1.1.1.363). Catalysed by glucose-6-phosphate 1-dehydrogenase: CPCIP5297_05715.
  alpha-D-Glucose 6-phosphate <=> beta-D-Fructose 6-phosphate (R02740, EC 5.3.1.9). Catalysed by glucose-6-phosphate isomerase: CPCIP5297_03360.
  alpha-D-Glucose 6-phosphate <=> D-Fructose 6-phosphate (R13199, EC 5.3.1.9). Catalysed by glucose-6-phosphate isomerase: CPCIP5297_03360.
  D-Glucose 1-phosphate <=> D-Glucose 6-phosphate (R08639, EC 5.4.2.2). Catalysed by phosphoglucomutase: CPCIP5297_08730.
  D-Glucose 6-phosphate <=> D-Glucose. ATP + D-Glucose <=> ADP + D-Glucose 6-phosphate (R00299, EC 2.7.1.2). Catalysed by glucokinase: CPCIP5297_07320, CPCIP5297_10635.
  D-Gluconic acid <=> 6-Phospho-D-gluconate. ATP + D-Gluconic acid <=> ADP + 6-Phospho-D-gluconate (R01737, EC 2.7.1.12). Catalysed by gluconokinase: CPCIP5297_00815.
  D-Glucose 6-phosphate <=> D-Fructose 6-phosphate (R00771, EC 5.3.1.9). Catalysed by glucose-6-phosphate isomerase: CPCIP5297_03360.
  1D-myo-Inositol 3-phosphate <=> myo-Inositol. 1D-myo-Inositol 3-phosphate + H2O <=> myo-Inositol + Orthophosphate (R01187, EC 3.1.3.25). Catalysed by myo-inositol-1(or 4)-monophosphatase: CPCIP5297_06270, CPCIP5297_07015.
  Starch <=> D-Glucose 1-phosphate. Starch + Orthophosphate <=> Amylose + D-Glucose 1-phosphate (R02111, EC 2.4.1.1). Catalysed by glycogen phosphorylase: glgP (CPCIP5297_06975); 4-alpha-glucanotransferase: malQ (CPCIP5297_07855); pullulanase: pulA (CPCIP5297_03685).
  L-Homoserine <=> O-Succinyl-L-homoserine. Succinyl-CoA + L-Homoserine <=> CoA + O-Succinyl-L-homoserine (R01777, EC 2.3.1.46). Catalysed by homoserine O-acetyltransferase/O-succinyltransferase: CPCIP5297_02425.
  Succinate <=> Fumarate. Quinone + Succinate <=> Hydroquinone + Fumarate (R02164, EC 1.3.5.1). Catalysed by succinate dehydrogenase flavoprotein subunit: sdhA (CPCIP5297_01310), sdhA (CpCIP5297_0249); succinate dehydrogenase iron-sulfur subunit: CPCIP5297_01315, sdhB (CpCIP5297_0250); succinate dehydrogenase cytochrome b subunit: sdhC (CpCIP5297_0248).
  Succinate <=> Succinyl-CoA. Succinyl-CoA + Acetate <=> Acetyl-CoA + Succinate (R10343, EC 2.8.3.18). Catalysed by succinyl-CoA:acetate CoA-transferase: CPCIP5297_08860.
  L-Threonine <=> 2-Oxobutanoate. L-Threonine <=> 2-Oxobutanoate + Ammonia (R00996, EC 4.3.1.19). Catalysed by threonine dehydratase: ilvA.
  Fe-coproporphyrin III <=> Coproporphyrin III. Fe-coproporphyrin III + 2 H+ <=> Coproporphyrin III + Fe2+ (R11329, EC 4.99.1.9). Catalysed by protoporphyrin/coproporphyrin ferrochelatase: CPCIP5297_05585.
  Aminofructose 6-phosphate <=> Iminoerythrose 4-phosphate. Aminofructose 6-phosphate + D-Ribose 5-phosphate <=> Iminoerythrose 4-phosphate + Sedoheptulose 7-phosphate (R06590, EC 2.2.1.1). Catalysed by transketolase: CPCIP5297_05705.
  AMP <=> ADP. ATP + AMP <=> 2 ADP (R00127, EC 2.7.4.3). Catalysed by adenylate kinase: CPCIP5297_02095.
  IMP <=> 1-(5'-Phosphoribosyl)-5-formamido-4-imidazolecarboxamide. IMP + H2O <=> 1-(5'-Phosphoribosyl)-5-formamido-4-imidazolecarboxamide (R01127, EC 3.5.4.10). Catalysed by phosphoribosylaminoimidazolecarboxamide formyltransferase / IMP cyclohydrolase: purH (CPCIP5297_03390).
  IMP <=> Xanthosine 5'-phosphate. IMP + NAD+ + H2O <=> Xanthosine 5'-phosphate + NADH + H+ (R01130, EC 1.1.1.205). Catalysed by IMP dehydrogenase: guaB (CPCIP5297_02295), CPCIP5297_02300.
  Xanthosine 5'-phosphate <=> Xanthine. Xanthosine 5'-phosphate + Diphosphate <=> Xanthine + 5-Phospho-alpha-D-ribose 1-diphosphate (R02142, EC 2.4.2.8). Catalysed by hypoxanthine phosphoribosyltransferase: hpt (CPCIP5297_09300).
  Xanthosine 5'-phosphate <=> Xanthosine. Xanthosine 5'-phosphate + H2O <=> Xanthosine + Orthophosphate (R02719, EC 3.1.3.5). Catalysed by 5'-nucleotidase: CPCIP5297_07680.
  Xanthosine <=> Xanthine. Xanthosine + Orthophosphate <=> Xanthine + alpha-D-Ribose 1-phosphate (R02297, EC 2.4.2.1). Catalysed by purine-nucleoside phosphorylase: deoD (CPCIP5297_00925).
  L-Asparagine <=> L-Aspartate. L-Asparagine + H2O <=> L-Aspartate + Ammonia (R00485, EC 3.5.1.1). Catalysed by L-asparaginase: CPCIP5297_01930, CPCIP5297_07150.
  L-Asparagine <=> L-Aspartate. ATP + L-Aspartate + L-Glutamine + H2O <=> AMP + Diphosphate + L-Asparagine + L-Glutamate (R00578, EC 6.3.5.4). Catalysed by asparagine synthase (glutamine-hydrolysing): asnB (CPCIP5297_07370).
  (S)-Lactate <=> Pyruvate. (S)-Lactate + NAD+ <=> Pyruvate + NADH + H+ (R00703, EC 1.1.1.27). Catalysed by L-lactate dehydrogenase: CPCIP5297_01605, CPCIP5297_10295.
  Ethanol <=> Acetaldehyde. Ethanol + NAD+ <=> Acetaldehyde + NADH + H+ (R00754, EC 1.1.1.1). Catalysed by alcohol dehydrogenase, propanol-preferring: adhP (CPCIP5297_09785).
  5-Phosphoribosylamine <=> 5-Phospho-alpha-D-ribose 1-diphosphate. 5-Phosphoribosylamine + Diphosphate + L-Glutamate <=> L-Glutamine + 5-Phospho-alpha-D-ribose 1-diphosphate + H2O (R01072, EC 2.4.2.14). Catalysed by amidophosphoribosyltransferase: CPCIP5297_08940.
  L-Leucine <=> 4-Methyl-2-oxopentanoate. L-Leucine + 2-Oxoglutarate <=> 4-Methyl-2-oxopentanoate + L-Glutamate (R01090, EC 2.6.1.42). Catalysed by branched-chain amino acid aminotransferase: CPCIP5297_07400.
  alpha-D-Glucose <=> beta-D-Glucose (R01602, EC 5.1.3.3). Catalysed by aldose 1-epimerase: CPCIP5297_04210.
  beta-D-Glucose <=> beta-D-Glucose 6-phosphate. ATP + beta-D-Glucose <=> ADP + beta-D-Glucose 6-phosphate (R01600, EC 2.7.1.2). Catalysed by glucokinase: CPCIP5297_07320, CPCIP5297_10635.
  beta-D-Glucose <=> beta-D-Glucose 6-phosphate. Polyphosphate + beta-D-Glucose <=> Polyphosphate + beta-D-Glucose 6-phosphate (R02187, EC 2.7.1.63). Catalysed by polyphosphate glucokinase: CPCIP5297_06275.
  Apo-[acyl-carrier protein] <=> Acyl-carrier protein. CoA + Apo-[acyl-carrier protein] <=> Adenosine 3',5'-bisphosphate + Acyl-carrier protein (R01625, EC 2.7.8.7). Catalysed by holo-[acyl-carrier protein] synthase: CPCIP5297_08410; enterobactin synthetase component D / holo-[acyl-carrier protein] synthase: CPCIP5297_06605.
  alpha-D-Glucose <=> alpha-D-Glucose 6-phosphate. ATP + alpha-D-Glucose <=> ADP + alpha-D-Glucose 6-phosphate (R01786, EC 2.7.1.2). Catalysed by glucokinase: CPCIP5297_07320, CPCIP5297_10635.
  alpha-D-Glucose <=> alpha-D-Glucose 6-phosphate. Polyphosphate + alpha-D-Glucose <=> Polyphosphate + alpha-D-Glucose 6-phosphate (R02189, EC 2.7.1.63). Catalysed by polyphosphate glucokinase: CPCIP5297_06275.
  N-Acetylornithine <=> N-Acetyl-L-glutamate 5-semialdehyde. N-Acetylornithine + 2-Oxoglutarate <=> N-Acetyl-L-glutamate 5-semialdehyde + L-Glutamate (R02283, EC 2.6.1.11). Catalysed by acetylornithine/N-succinyldiaminopimelate aminotransferase: CPCIP5297_04975.
  5-Phosphoribosylamine <=> 5'-Phosphoribosylglycinamide. ATP + 5-Phosphoribosylamine + Glycine <=> ADP + Orthophosphate + 5'-Phosphoribosylglycinamide (R04144, EC 6.3.4.13). Catalysed by phosphoribosylamine---glycine ligase: purD (CPCIP5297_09015).
  5'-Phosphoribosyl-N-formylglycinamide <=> 2-(Formamido)-N1-(5'-phosphoribosyl)acetamidine. ATP + 5'-Phosphoribosyl-N-formylglycinamide + L-Glutamine + H2O <=> ADP + Orthophosphate + 2-(Formamido)-N1-(5'-phosphoribosyl)acetamidine + L-Glutamate (R04463, EC 6.3.5.3). Catalysed by phosphoribosylformylglycinamidine synthase subunit PurS: purS (CPCIP5297_08975); phosphoribosylformylglycinamidine synthase subunit PurQ / glutaminase: purQ; phosphoribosylformylglycinamidine synthase subunit PurL: purL (CPCIP5297_08965).
  2-(Formamido)-N1-(5'-phosphoribosyl)acetamidine <=> Aminoimidazole ribotide. ATP + 2-(Formamido)-N1-(5'-phosphoribosyl)acetamidine <=> ADP + Orthophosphate + Aminoimidazole ribotide (R04208, EC 6.3.3.1). Catalysed by phosphoribosylformylglycinamidine cyclo-ligase: CPCIP5297_08935.
  Aminoimidazole ribotide <=> 5-Carboxyamino-1-(5-phospho-D-ribosyl)imidazole. ATP + Aminoimidazole ribotide + HCO3- <=> ADP + Orthophosphate + 5-Carboxyamino-1-(5-phospho-D-ribosyl)imidazole (R07404, EC 6.3.4.18). Catalysed by 5-(carboxyamino)imidazole ribonucleotide synthase: CPCIP5297_02630.
  5-Carboxyamino-1-(5-phospho-D-ribosyl)imidazole <=> 1-(5-Phospho-D-ribosyl)-5-amino-4-imidazolecarboxylate (R07405, EC 5.4.99.18). Catalysed by 5-(carboxyamino)imidazole ribonucleotide mutase: purE (CPCIP5297_02635).
  1-(5-Phospho-D-ribosyl)-5-amino-4-imidazolecarboxylate <=> 1-(5'-Phosphoribosyl)-5-amino-4-(N-succinocarboxamide)-imidazole. ATP + 1-(5-Phospho-D-ribosyl)-5-amino-4-imidazolecarboxylate + L-Aspartate <=> ADP + Orthophosphate + 1-(5'-Phosphoribosyl)-5-amino-4-(N-succinocarboxamide)-imidazole (R04591, EC 6.3.2.6). Catalysed by phosphoribosylaminoimidazole-succinocarboxamide synthase: CPCIP5297_08995.
  1-(5'-Phosphoribosyl)-5-amino-4-(N-succinocarboxamide)-imidazole <=> 1-(5'-Phosphoribosyl)-5-amino-4-imidazolecarboxamide. 1-(5'-Phosphoribosyl)-5-amino-4-(N-succinocarboxamide)-imidazole <=> Fumarate + 1-(5'-Phosphoribosyl)-5-amino-4-imidazolecarboxamide (R04559, EC 4.3.2.2). Catalysed by adenylosuccinate lyase: CPCIP5297_09000.
  1-(5'-Phosphoribosyl)-5-amino-4-imidazolecarboxamide <=> 1-(5'-Phosphoribosyl)-5-formamido-4-imidazolecarboxamide. 10-Formyltetrahydrofolate + 1-(5'-Phosphoribosyl)-5-amino-4-imidazolecarboxamide <=> Tetrahydrofolate + 1-(5'-Phosphoribosyl)-5-formamido-4-imidazolecarboxamide (R04560, EC 2.1.2.3). Catalysed by phosphoribosylaminoimidazolecarboxamide formyltransferase / IMP cyclohydrolase: purH.
  2-Octaprenyl-6-methoxy-1,4-benzoquinone <=> 2-Octaprenyl-3-methyl-6-methoxy-1,4-benzoquinone. 2-Octaprenyl-6-methoxy-1,4-benzoquinone + S-Adenosyl-L-methionine <=> 2-Octaprenyl-3-methyl-6-methoxy-1,4-benzoquinone + S-Adenosyl-L-homocysteine (R04990). Catalysed by demethylmenaquinone methyltransferase / 2-methoxy-6-polyprenyl-1,4-benzoquinol methylase: CPCIP5297_01600.
  Very-long-chain acyl-CoA <=> Very-long-chain alpha-carboxyacyl-CoA. ATP + Very-long-chain acyl-CoA + HCO3- <=> ADP + Orthophosphate + Very-long-chain alpha-carboxyacyl-CoA (R13256, EC 6.4.1.-). Catalysed by acetyl-CoA/propionyl-CoA/long-chain acyl-CoA carboxylase, biotin carboxylase, biotin carboxyl carrier protein: CPCIP5297_02565; propionyl-CoA/long-chain acyl-CoA carboxylase carboxyl transferase subunit: CPCIP5297_02610, CPCIP5297_02615.
  Trehalose monomycolate <=> Trehalose dimycolate + alpha,alpha-Trehalose. 2 Trehalose monomycolate <=> alpha,alpha-Trehalose + Trehalose dimycolate (R13277, EC 2.3.1.122). Catalysed by diacylglycerol O-acyltransferase / trehalose O-mycolyltransferase / mycolyltransferase Ag85: CPCIP5297_09050, CPCIP5297_10120.
  Links Sinigrin and Sinigrin-6-phosphate. Sinigrin + Protein N(pi)-phospho-L-histidine <=> Sinigrin-6-phosphate + Protein histidine (R13791, EC 2.7.1.-). Catalysed by beta-glucoside PTS system EIICBA component: CPCIP5297_04880.
  UDP-glucose <=> D-Glucose 1-phosphate. UTP + D-Glucose 1-phosphate <=> Diphosphate + UDP-glucose (R00289, EC 2.7.7.9). Catalysed by UTP--glucose-1-phosphate uridylyltransferase: CPCIP5297_03500.
  Sucrose <=> D-Fructose. Sucrose + H2O <=> D-Fructose + D-Glucose (R00801, EC 3.2.1.20, 3.2.1.26). Catalysed by alpha-glucosidase: CPCIP5297_00290; beta-fructofuranosidase: CPCIP5297_04110.
  UDP-glucose <=> alpha,alpha'-Trehalose 6-phosphate. UDP-glucose + alpha-D-Glucose 6-phosphate <=> UDP + alpha,alpha'-Trehalose 6-phosphate (R02737, EC 2.4.1.15). Catalysed by trehalose 6-phosphate synthase: CPCIP5297_09095.
  alpha,alpha'-Trehalose 6-phosphate <=> alpha,alpha-Trehalose. alpha,alpha'-Trehalose 6-phosphate + H2O <=> alpha,alpha-Trehalose + Orthophosphate (R02778, EC 3.1.3.12). Catalysed by trehalose 6-phosphate phosphatase: otsB (CPCIP5297_09105).
  Prephytoene diphosphate <=> all-trans-Phytoene + Diphosphate (R07270, EC 2.5.1.32). Catalysed by 15-cis-phytoene synthase: CPCIP5297_10725.
  Enzyme N6-(dihydrolipoyl)lysine + NAD+ <=> Enzyme N6-(lipoyl)lysine + NADH + H+ (R07618, EC 1.8.1.4). Catalysed by dihydrolipoyl dehydrogenase: lpdA.

This pathway is Biosynthesis of secondary metabolites - Corynebacterium pseudotuberculosis CIP 52.97.
KEGG pathway coi01110

Modules complete in this genome
  Valine/isoleucine biosynthesis, pyruvate => valine / 2-oxobutanoate => isoleucine (M00019)
  Cysteine biosynthesis, serine => cysteine (M00021)
  Shikimate pathway, phosphoenolpyruvate + erythrose-4P => chorismate (M00022)
  Tryptophan biosynthesis, chorismate => tryptophan (M00023)
  C10-C20 isoprenoid biosynthesis, bacteria (M00364)
  C10-C20 isoprenoid biosynthesis, archaea (M00365)
  Histidine biosynthesis, PRPP => histidine (M00026)
  Threonine biosynthesis, aspartate => homoserine => threonine (M00018)
  C5 isoprenoid biosynthesis, non-mevalonate pathway (M00096)
  Leucine biosynthesis, 2-oxoisovalerate => 2-oxoisocaproate (M00432)
  dTDP-L-Rha biosynthesis, Glc-1P => dTDP-L-Rha (M00793)
